One subsystem of BiGGr 562_50948, a genome-scale metabolic model of Escherichia coli (genome 562.50948): 5 reactions and 5 genes.
The model file names no subsystems; reactions are grouped by the subsystem or pathway that their identifiers have in BiGG, VMH, KEGG or MetaCyc, so a group may be only a fragment of its pathway.

1. N-acetylglucosamine kinase, EC 2.7.1.59
   N-acetyl-D-glucosamine + ATP(4-) => N-acetyl-D-glucosamine 6-phosphate(2-) + ADP(3-) + hydron  (cytosol)
   Genes: DOGFJJGP_02758
   Rhea 17417

2. L-alanyl-gamma-glutamate epimerase, EC 5.1.1.20
   L-alanyl-D-glutamate(1-) <=> L-alanyl-L-glutamate(1-)  (cytosol)
   Genes: LGEPGJDI_02505
   Rhea 28394

3. L-alanyl-gamma-L-glutamate peptidase, EC 3.4.13.18
   L-alanyl-L-glutamate(1-) + water => L-alanine + L-glutamate(1-)  (cytosol)
   Genes: LGEPGJDI_03602
   Rhea 29335

4. 1,6-anhydrous-N-Acetylmuramate kinase
   1,6-anhydro-N-acetyl-beta-muramate + ATP(4-) + water => N-acetyl-beta-muramate 6-phosphate + ADP(3-) + hydron  (cytosol)
   Genes: LGEPGJDI_02250

5. D-alanine-D-alanine dipeptidase, EC 3.4.13.22
   D-alanyl-D-alanine zwitterion + water => 2 D-alanine  (cytosol)
   Genes: LGEPGJDI_02367
   Rhea 20661

Genes: DOGFJJGP_02758, LGEPGJDI_02505, LGEPGJDI_03602, LGEPGJDI_02250, LGEPGJDI_02367

Subsystem: Murein Recycling